Path2Models BMID000000142465: Phenylpropanoid biosynthesis
Organism: Nocardiopsis alba (strain ATCC BAA-2165 / BE74)
1 reaction and 3 genes.
The model assigns no subsystems; reactions are grouped by the KEGG pathway of their KEGG reaction, so a group may be only a fragment of its pathway. Arrows are two-way because the pipeline did not curate directions.

1. beta-D-Glucosyl-2-coumarinate glucohydrolase (MNXR942_i), EC 3.2.1.21
   H2O + cis-beta-D-glucosyl-2-hydroxycinnamate <=> cis-2-coumarate + D-glucopyranose  (intracellular)
   Genes: B005_0683 or B005_3472 or B005_3724